Cardiolipin Biosynthesis CL(i-15:0/17:0/19:0/i-24:0) (PW323376)

Organism: Mus musculus
Category: Metabolic
Propagated by homology from PW239402

Reactions among these elements:
1. Dihydroxyacetone phosphate + NADH => Glycerol 3-phosphate + NAD; catalyst: Glycerol-3-phosphate dehydrogenase [NAD(+)], cytoplasmic (Gpd1)
2. Isopentadecanoyl-CoA + Glycerol 3-phosphate => Coenzyme A + LysoPA(i-15:0/0:0); catalyst: Glycerol-3-phosphate acyltransferase

Proteins:
Glycerol-3-phosphate dehydrogenase [NAD(+)], cytoplasmic (Gpd1, P13707); Glycerol-3-phosphate dehydrogenase [NAD(+)], cytoplasmic (Gpd1, Q5DTS5); 1-Acyl-sn-glycerol-3-phosphate acyltransferase epsilon (Agpat5, Q9D1E8); 1-acyl-sn-glycerol-3-phosphate acyltransferase epsilon (Agpat5, Q8CGN6); Phosphatidate cytidylyltransferase 2 (Cds2, Q99L43); Phosphatidate cytidylyltransferase 2 (Cds2, Q6NSU1); CDP-diacylglycerol--glycerol-3-phosphate 3-phosphatidyltransferase, mitochondrial (Pgs1, Q8BHF7); CDP-diacylglycerol--glycerol-3-phosphate 3-phosphatidyltransferase, mitochondrial (Pgs1, Q8R4R7); Phosphatidylglycerophosphatase and protein-tyrosine phosphatase 1 (Ptpmt1, Q66GT5); Phosphatidylglycerophosphatase and protein-tyrosine phosphatase 1 (Ptpmt1, Q9D622); Glycerol-3-phosphate acyltransferase; Cardiolipin synthase

Genes in the diagram:
Gpam, Crls1

Metabolites:
Coenzyme A; Cytidine monophosphate; Cytidine triphosphate; Dihydroxyacetone phosphate; Glycerol 3-phosphate; Heptadecanoyl-CoA; Hydrogen Ion; Isopentadecanoyl-CoA; LysoPA(i-15:0/0:0); NAD; NADH; PG(16:0/16:0); Phosphate; Pyrophosphate; Water

Description:
Cardiolipin (CL) is an important component of the inner mitochondrial membrane where it constitutes about 20% of the total lipid composition. It is essential for the optimal function of numerous enzymes that are involved in mitochondrial energy metabolism (Wikipedia). Cardiolipin biosynthesis occurs mainly in the mitochondria, but there also exists an alternative synthesis route for CDP-diacylglycerol that takes place in the endoplasmic reticulum. This second route may supplement this pathway. All membrane-localized enzymes are coloured dark green in the image. First, dihydroxyacetone phosphate (or glycerone phosphate) from glycolysis is used by the cytosolic enzyme glycerol-3-phosphate dehydrogenase [NAD(+)] to synthesize sn-glycerol 3-phosphate. Second, the mitochondrial outer membrane enzyme glycerol-3-phosphate acyltransferase esterifies an acyl-group to the sn-1 position of sn-glycerol 3-phosphate to form 1-acyl-sn-glycerol 3-phosphate (lysophosphatidic acid or LPA). Third, the enzyme 1-acyl-sn-glycerol-3-phosphate acyltransferase converts LPA into phosphatidic acid (PA or 1,2-diacyl-sn-glycerol 3-phosphate) by esterifying an acyl-group to the sn-2 position of the glycerol backbone. PA is then transferred to the inner mitochondrial membrane to continue cardiolipin synthesis. Fourth, magnesium-dependent phosphatidate cytidylyltransferase catalyzes the conversion of PA into CDP-diacylglycerol. Fifth, CDP-diacylglycerol--glycerol-3-phosphate 3-phosphatidyltransferase synthesizes phosphatidylglycerophosphate (PGP). Sixth, phosphatidylglycerophosphatase and protein-tyrosine phosphatase dephosphorylates PGP to form phosphatidylglycerol (PG). Last, cardiolipin synthase catalyzes the synthesis of cardiolipin by transferring a phosphatidyl group from a second CDP-diacylglycerol to PG. It requires a divalent metal cation cofactor.